A KEGG organism pathway
Organism: Butyrate-producing bacterium SM4/1 (Prokaryotes > Bacteria > Clostridia > unclassified Eubacteriales)
The steps and any description are KEGG's general ones. This genome's genes are matched to them by orthology.
Only part of this genome's gene assignments is listed here.

Reactions:
- Riboflavin => FMN. ATP + Riboflavin <=> ADP + FMN (R00549, EC 2.7.1.26). Catalysed by riboflavin kinase / FMN adenylyltransferase: CL3_17510.
- FMN => FAD. ATP + FMN <=> Diphosphate + FAD (R00161, EC 2.7.7.2). Catalysed by riboflavin kinase / FMN adenylyltransferase: CL3_17510.

The pathway described above: Riboflavin metabolism - Butyrate-producing bacterium SM4/1
KEGG pathway bprm00740
Class: Metabolism > Metabolism of cofactors and vitamins
